Polyketide sugar unit biosynthesis in Cylindrospermum stagnale PCC 7417
Subsystem of Path2Models BMID000000142718, a genome-scale metabolic model of Cylindrospermum stagnale PCC 7417. It holds 4 reactions and 6 genes.
The model assigns no subsystems; reactions are grouped by the KEGG pathway of their KEGG reaction, so a group may be only a fragment of its pathway. Arrows are two-way because the pipeline did not curate directions.

1. dTDP-6-deoxy-L-talose:NADP+ 4-oxidoreductase (MNXR19172_i), EC 1.1.1.133, 1.1.1.134
   H(+) + dTDP-4-dehydro-6-deoxy-L-mannose(2-) + NADPH <=> NADP(+) + dTDP-6-deoxy-beta-L-mannose  (intracellular)
   Genes: Cylst_0865 or Cylst_4453
   KEGG R02776, R02777

2. dTDP-4-dehydro-6-deoxy-D-glucose 3,5-epimerase (MNXR20325_i), EC 5.1.3.13
   dTDP-4-dehydro-6-deoxy-L-mannose(2-) <=> dTDP-4-dehydro-6-deoxy-alpha-D-glucose  (intracellular)
   Genes: Cylst_4690
   KEGG R06514

3. dTDPglucose 4,6-hydro-lyase (MNXR5009_i), EC 4.2.1.46
   H2O + dTDP-4-dehydro-6-deoxy-alpha-D-glucose <=> dTDP-alpha-D-glucose  (intracellular)
   Genes: Cylst_3188 or Cylst_5995
   KEGG R06513

4. dTTP:alpha-D-glucose-1-phosphate thymidylyltransferase (MNXR31449_i), EC 2.7.7.24, 2.7.7.33
   H(+) + diphosphate(3-) + dTDP-alpha-D-glucose <=> H(+) + dTTP(3-) + alpha-D-glucose 1-phosphate(2-)  (intracellular)
   Genes: Cylst_5994
   KEGG R02328